Thiamine metabolism in Streptococcus mutans 5SM3
Subsystem of AGORA2 Streptococcus mutans 5SM3, a genome-scale metabolic model of Streptococcus mutans 5SM3, version 2.01. It holds 6 reactions and 7 genes.

1. tRNA uracil 4-sulfurtransferase
   Adenylyl-[ThiS protein] + S-sulfanylcysteine-[IscS protein] + NADPH <-> AMP + HS-[IscS protein] + NADP+ + Thiocarboxy-[ThiS protein]  (cytosol)
   Genes: 857142.3.200_21.peg

2. Thiamine-Triphosphatase, EC 3.6.1.28
   H2O + thiamine(1+) triphosphate(4-) -> H+ + phosphate + Thiamine diphosphate  (cytosol)
   Genes: WP_002265591.1

3. thiazole phosphate synthesis
   ATP + L-cysteine + 1-deoxy-D-xylulose 5-phosphate + L-tyrosine -> 4-Hydroxy-benzyl alcohol + 4-Methyl-5-(2-phosphoethyl)-thiazole + L-alanine + AMP + CO2 + H2O + H+ + Diphosphate  (cytosol)
   Genes: unknown genes and SMU50_RS05025 and unknown genes

4. Thiamin Pyrophosphokinase (Ec 2.7.6.2)
   ATP + Thiamin -> AMP + H+ + Thiamine diphosphate  (cytosol)
   Genes: SMU50_RS09210

5. thiaminase, EC 3.5.99.2
   H2O + Thiamin -> 4-Amino-5-hydroxymethyl-2-methylpyrimidine + 4-Methyl-5-(2-hydroxyethyl)-thiazole + H+  (cytosol)
   Genes: SMU50_RS06305

6. thiamine-phosphate kinase, EC 2.7.4.16
   ATP + Thiamin monophosphate -> ADP + Thiamine diphosphate  (cytosol)
   Genes: SMU50_RS07560 or WP_002278873.1

Genes: 857142.3.200_21.peg, WP_002265591.1, SMU50_RS05025, SMU50_RS09210, SMU50_RS06305, SMU50_RS07560, WP_002278873.1